Oscillatoria-nigro-viridis (paromita98/RECONSTRUCTION-OF-GENOME-SCALE-METABOLIC-MODEL): palmitoyl ethanolamide biosynthesis
Organism: an organism or community that the file does not name
21 reactions and 2 genes.

reaction | equation | compartment | EC | gene rule | PMID
rxn05971_c0: CDP-choline:1,2-diacyl-sn-glycerol cholinephosphotransferase | CDPcholine + 1,2-Diacyl-sn-glycerol → H+ + CMP + Lecithin | cytosol | 2.7.8.2, 2.7.8.16 | NC_019729_1_2773506_2774414 | -
rxn06141_c0: Acyl-CoA:2-acyl-sn-glycerol-3-phosphate O-acyltransferase | Acyl-CoA + 2-Acyl-sn-glycerol 3-phosphate → H+ + CoA + 1,2-diacyl-sn-glycerol 3-phosphate | cytosol | 2.3.1.51 | NC_019729_1_2947721_2947161 | -
rxn06652_c0: CDP-choline:1-alkyl-2-acetylglycerol cholinephosphotransferase | CDPcholine + 1-Alkyl-2-acetyl-sn-glycerol ⇌ H+ + CMP + 2-Acetyl-1-alkyl-sn-glycero-3-phosphocholine | cytosol | 2.7.8.2, 2.7.8.16 | NC_019729_1_2773506_2774414 | -
rxn06812_c0: CMP-N-trimethyl-2-aminoethylphosphonate:1,2-diacylglycerol cholinephosphotransferase | CMP-2-trimethylaminoethylphosphonate + 1,2-Diacyl-sn-glycerol ⇌ H+ + CMP + Diacylglyceryl-2-trimethylaminoethylphosphonate | cytosol | 2.7.8.2, 2.7.8.16 | NC_019729_1_2773506_2774414 | -
rxn07266_c0: rxn07266 | CDPcholine + 1-Alkyl-2-acylglycerol ⇌ H+ + CMP + 1-Radyl-2-acyl-sn-glycero-3-phosphocholine | cytosol | 2.7.8.2, 2.7.8.16 | NC_019729_1_2773506_2774414 | -
rxn08083_c0: 1-tetradecanoyl-sn-glycerol 3-phosphate O-acyltransferase (n-C12:0) | H+ + Dodecanoyl-ACP + 1-dodecanoyl-sn-glycerol 3-phosphate → ACP + 1,2-didodecanoyl-sn-glycerol 3-phosphate | cytosol | 2.3.1.51 | NC_019729_1_2947721_2947161 | -
rxn08084_c0: 1-tetradecanoyl-sn-glycerol 3-phosphate O-acyltransferase (n-C14:0) | H+ + Myristoyl-ACP + 1-tetradecanoyl-sn-glycerol 3-phosphate ⇌ ACP + 1,2-ditetradecanoyl-sn-glycerol 3-phosphate | cytosol | 2.3.1.51 | NC_019729_1_2947721_2947161 | -
rxn08085_c0: 1-tetradec-7-enoyl-sn-glycerol 3-phosphate O-acyltransferase (n-C14:1) | Tetradecenoyl-ACP + 1-tetradec-7-enoyl-sn-glycerol 3-phosphate → ACP + 1,2-ditetradec-7-enoyl-sn-glycerol 3-phosphate | cytosol | 2.3.1.51 | NC_019729_1_2947721_2947161 | -
rxn08086_c0: 1-hexadecanoyl-sn-glycerol 3-phosphate O-acyltransferase (n-C16:0) | Palmitoyl-ACP + 1-hexadecanoyl-sn-glycerol 3-phosphate → ACP + 1,2-dihexadecanoyl-sn-glycerol 3-phosphate | cytosol | 2.3.1.51 | NC_019729_1_2947721_2947161 | -
rxn08087_c0: 1-hexadec-7-enoyl-sn-glycerol 3-phosphate O-acyltransferase (n-C16:1) | Hexadecenoyl-ACP + 1-hexadec-9-enoyl-sn-glycerol 3-phosphate → ACP + 1,2-dihexadec-9-enoyl-sn-glycerol 3-phosphate | cytosol | 2.3.1.51 | NC_019729_1_2947721_2947161 | -
rxn08088_c0: 1-octadecanoyl-sn-glycerol 3-phosphate O-acyltransferase (n-C18:0) | H+ + Octadecanoyl-ACP + 1-octadecanoyl-sn-glycerol 3-phosphate → ACP + 1,2-dioctadecanoyl-sn-glycerol 3-phosphate | cytosol | 2.3.1.51 | NC_019729_1_2947721_2947161 | -
rxn08089_c0: 1-octadec-7-enoyl-sn-glycerol 3-phosphate O-acyltransferase (n-C18:1) | Octadecenoyl-ACP + 1-octadec-11-enoyl-sn-glycerol 3-phosphate → ACP + 1,2-dioctadec-11-enoyl-sn-glycerol 3-phosphate | cytosol | 2.3.1.51 | NC_019729_1_2947721_2947161 | -
rxn10211_c0: palmitoyl-1-acylglycerol-3-phosphate O-acyltransferase | Palmitoyl-CoA + 1-hexadecanoyl-sn-glycerol 3-phosphate → CoA + 1,2-dihexadecanoyl-sn-glycerol 3-phosphate | cytosol | 2.3.1.51 | NC_019729_1_2947721_2947161 | -
rxn10212_c0: myristoyl-1-acylglycerol-3-phosphate O-acyltransferase | H+ + Myristoyl-CoA + 1-tetradecanoyl-sn-glycerol 3-phosphate → CoA + 1,2-ditetradecanoyl-sn-glycerol 3-phosphate | cytosol | 2.3.1.51 | NC_019729_1_2947721_2947161 | -
rxn10213_c0: stearoyl-1-acylglycerol-3-phosphate O-acyltransferase | H+ + strcoa + 1-octadecanoyl-sn-glycerol 3-phosphate → CoA + 1,2-dioctadecanoyl-sn-glycerol 3-phosphate | cytosol | 2.3.1.51 | NC_019729_1_2947721_2947161 | -
rxn10214_c0: isoheptadecanoyl-1-acylglycerol-3-phosphate O-acyltransferase | fa11coa + 1-isoheptadecanoyl-sn-glycerol 3-phosphate → H+ + CoA + 1,2-diisoheptadecanoyl-sn-glycerol 3-phosphate | cytosol | 2.3.1.51 | NC_019729_1_2947721_2947161 | -
rxn10215_c0: anteisoheptadecanoyl-1-acylglycerol-3-phosphate O-acyltransferase | fa12coa + 1-anteisoheptadecanoyl-sn-glycerol 3-phosphate → H+ + CoA + 1,2-dianteisoheptadecanoyl-sn-glycerol 3-phosphate | cytosol | 2.3.1.51 | NC_019729_1_2947721_2947161 | -
rxn10216_c0: isotetradecanoyl-1-acylglycerol-3-phosphate O-acyltransferase | fa1coa + 1-isotetradecanoyl-sn-glycerol 3-phosphate → H+ + CoA + 1,2-diisotetradecanoyl-sn-glycerol 3-phosphate | cytosol | 2.3.1.51 | NC_019729_1_2947721_2947161 | -
rxn10217_c0: isopentadecanoyl-1-acylglycerol-3-phosphate O-acyltransferase | fa3coa + 1-isopentadecanoyl-sn-glycerol 3-phosphate → H+ + CoA + 1,2-diisopentadecanoyl-sn-glycerol 3-phosphate | cytosol | 2.3.1.51 | NC_019729_1_2947721_2947161 | -
rxn10218_c0: anteisopentadecanoyl-1-acylglycerol-3-phosphate O-acyltransferase | fa4coa + 1-anteisopentadecanoyl-sn-glycerol 3-phosphate → H+ + CoA + 1,2-dianteisopentadecanoyl-sn-glycerol 3-phosphate | cytosol | 2.3.1.51 | NC_019729_1_2947721_2947161 | -
rxn10219_c0: isohexadecanoyl-1-acylglycerol-3-phosphate O-acyltransferase | fa6coa + 1-isohexadecanoyl-sn-glycerol 3-phosphate → H+ + CoA + 1,2-diisohexadecanoyl-sn-glycerol 3-phosphate | cytosol | 2.3.1.51 | NC_019729_1_2947721_2947161 | -

Genes: NC_019729_1_2773506_2774414, NC_019729_1_2947721_2947161